Vitamin B6 metabolism in Clostridioides difficile 630
Subsystem of Clostridium difficile 630 (csbl/Jenior_CdifficileGENRE_2021), a genome-scale metabolic model of Clostridioides difficile 630. It holds 5 reactions and 5 genes.
The model file names no subsystems; reactions are grouped by the subsystem or pathway that their identifiers have in BiGG, VMH, KEGG or MetaCyc, so a group may be only a fragment of its pathway.

1. D-erythrose 4-phosphate:NAD+ oxidoreductase (rxn01331_c), EC 1.2.1.72
   H2O + NAD + D-Erythrose4-phosphate → NADH + 2 H+ + 4-Phosphoerythronate  (cytosol)
   Genes: 272563.8.peg.1855 or 272563.8.peg.3325

2. ATP:pyridoxal 5'-phosphotransferase (rxn00124_c), EC 2.7.1.35
   ATP + Pyridoxal → ADP + Pyridoxal phosphate + H+  (cytosol)
   Genes: 272563.8.peg.1421 or 272563.8.peg.2230

3. O-Phospho-4-hydroxy-L-threonine phospho-lyase (adding water) (rxn03446_c), EC 4.2.3.1
   H2O + 4-(Phosphonooxy)-threonine → Phosphate + 4-Hydroxy-L-threonine  (cytosol)
   Genes: 272563.8.peg.2229

4. ATP:pyridoxine 5'-phosphotransferase (rxn01396_c), EC 2.7.1.-, 2.7.1.35
   ATP + Pyridoxol → ADP + H+ + Pyridoxine phosphate  (cytosol)
   Genes: 272563.8.peg.1421 or 272563.8.peg.2230

5. ATP:pyridoxal 5'-phosphotransferase (rxn01807_c), EC 2.7.1.35
   ATP + PM → ADP + H+ + Pyridoxamine phosphate  (cytosol)
   Genes: 272563.8.peg.1421 or 272563.8.peg.2230

Genes: 272563.8.peg.1855, 272563.8.peg.3325, 272563.8.peg.1421, 272563.8.peg.2230, 272563.8.peg.2229